One subsystem of Path2Models BMID000000140752, a genome-scale metabolic model of Streptococcus infantarius (strain CJ18): 2 reactions and 2 genes.
The model assigns no subsystems; reactions are grouped by the KEGG pathway of their KEGG reaction, so a group may be only a fragment of its pathway. Arrows are two-way because the pipeline did not curate directions.

- H(+) + NADH(2-) + acetyl-CoA(4-) <-> CoA + acetaldehyde + NAD(+) in the intracellular. acetaldehyde:NAD+ oxidoreductase (CoA-acetylating) (EC 1.2.1.10), encoded by Sinf_0222. KEGG R00228.
- (3E)-2-oxohex-3-enedioate <-> (3E)-2-oxohex-3-enedioate in the intracellular. R03966 (EC 5.3.2.-, 5.3.2.6), encoded by Sinf_0835. KEGG R03966.

Subsystem: Dioxin degradation